C2M11 (sirno/niche_expansion_data): Fatty acid synthesis
Organism: an organism or community that the file does not name
15 reactions and 3 genes.
The model file names no subsystems; reactions are grouped by the subsystem or pathway that their identifiers have in BiGG, VMH, KEGG or MetaCyc, so a group may be only a fragment of its pathway.

1. Fatty acid biosynthesis (n-C10:0) (C100SN)
   Acetoacetyl-ACP + 11 H+ + 3 Malonyl-[acyl-carrier protein] + 8 NADPH -> 3 Acyl carrier protein + 3 CO2 + Decanoyl-ACP (n-C10:0ACP) + 4 H2O + 8 NADP+  (cytosol)
   Genes: SEED_fig_6666666_304725_peg_2527

2. Fatty acid biosynthesis (n-C12:0) (FASC120ACP)
   Decanoyl-ACP (n-C10:0ACP) + 3 H+ + Malonyl-[acyl-carrier protein] + 2 NADPH -> Acyl carrier protein + CO2 + Dodecanoyl-ACP (n-C12:0ACP) + H2O + 2 NADP+  (cytosol)
   Genes: SEED_fig_6666666_304725_peg_2527

3. Fatty acid biosynthesis (n-C14:0) (FASC140ACP)
   Dodecanoyl-ACP (n-C12:0ACP) + 3 H+ + Malonyl-[acyl-carrier protein] + 2 NADPH -> Acyl carrier protein + CO2 + H2O + Myristoyl-ACP (n-C14:0ACP) + 2 NADP+  (cytosol)
   Genes: SEED_fig_6666666_304725_peg_2527

4. Fatty acid biosynthesis (n-C16:0) (FASC160ACP)
   3 H+ + Malonyl-[acyl-carrier protein] + Myristoyl-ACP (n-C14:0ACP) + 2 NADPH -> Acyl carrier protein + CO2 + H2O + 2 NADP+ + Palmitoyl-ACP (n-C16:0ACP)  (cytosol)
   Genes: SEED_fig_6666666_304725_peg_2527

5. Fatty acid biosynthesis (n-C18:0) (FASC180ACP)
   3 H+ + Malonyl-[acyl-carrier protein] + 2 NADPH + Palmitoyl-ACP (n-C16:0ACP) -> Acyl carrier protein + CO2 + H2O + 2 NADP+ + Octadecanoyl-ACP (n-C18:0ACP)  (cytosol)
   Genes: SEED_fig_6666666_304725_peg_2527

6. Fatty acid biosynthesis (n-C20:0) (FASC200ACP)
   3 H+ + Malonyl-[acyl-carrier protein] + 2 NADPH + Octadecanoyl-ACP (n-C18:0ACP) -> Acyl carrier protein + CO2 + H2O + 2 NADP+ + Eicosanoyl-ACP (n-C20:0)  (cytosol)
   Genes: SEED_fig_6666666_304725_peg_2527

7. Fatty acid biosynthesis (n-C18:1) (FASC181ACP)
   2 H+ + Malonyl-[acyl-carrier protein] + NADPH + Palmitoyl-ACP (n-C16:0ACP) -> Acyl carrier protein + CO2 + H2O + NADP+ + Cis-octadec-11-enoyl-[acyl-carrier protein] (n-C18:1)  (cytosol)
   Genes: SEED_fig_6666666_304725_peg_2527

8. KAS HP2 (KAS_HP2)
   2 H+ + Malonyl-[acyl-carrier protein] + NADPH + Palmitoyl-ACP (n-C16:0ACP) -> (R)-3-Hydroxyoctadecanoyl-[acyl-carrier protein] + Acyl carrier protein + CO2 + NADP+  (cytosol)
   Genes: SEED_fig_6666666_304725_peg_1397 or SEED_fig_6666666_304725_peg_2527

9. Fatty acid biosynthesis (n-C16:1) (FASC161ACP)
   2 H+ + Malonyl-[acyl-carrier protein] + Myristoyl-ACP (n-C14:0ACP) + NADPH -> Acyl carrier protein + CO2 + H2O + Cis-hexadec-9-enoyl-[acyl-carrier protein] (n-C16:1) + NADP+  (cytosol)
   Genes: SEED_fig_6666666_304725_peg_2527

10. KAS HP (KAS_HP)
   2 H+ + Malonyl-[acyl-carrier protein] + Myristoyl-ACP (n-C14:0ACP) + NADPH -> R-3-hydroxypalmitoyl-[acyl-carrier protein] + Acyl carrier protein + CO2 + NADP+  (cytosol)
   Genes: SEED_fig_6666666_304725_peg_2527

11. Fatty acid biosynthesis (n-C14:1) (FASC141ACP)
   Dodecanoyl-ACP (n-C12:0ACP) + 2 H+ + Malonyl-[acyl-carrier protein] + NADPH -> Acyl carrier protein + CO2 + H2O + NADP+ + Cis-tetradec-7-enoyl-[acyl-carrier protein] (n-C14:1)  (cytosol)
   Genes: SEED_fig_6666666_304725_peg_2527

12. C180SN
   Acetoacetyl-ACP + 23 H+ + 7 Malonyl-[acyl-carrier protein] + 16 NADPH -> 7 Acyl carrier protein + 7 CO2 + 8 H2O + 16 NADP+ + Octadecanoyl-ACP (n-C18:0ACP)  (cytosol)
   Genes: SEED_fig_6666666_304725_peg_1397

13. B-ketoacyl synthetase (octadecanoate) (KAS13), EC 2.3.1.41
   Acetyl-CoA + 23 H+ + 8 Malonyl-CoA + 16 NADPH -> 8 CO2 + 9 CoA + 7 H2O + 16 NADP+ + Octadecanoate (n-C18:0)  (cytosol)
   Genes: SEED_fig_6666666_304725_peg_1022

14. B-ketoacyl synthetase (n-C18:1) (KAS17)
   Acetyl-CoA + 22 H+ + 8 Malonyl-CoA + 15 NADPH -> 8 CO2 + 9 CoA + 7 H2O + 15 NADP+ + Octadecenoate (n-C18:1)  (cytosol)
   Genes: SEED_fig_6666666_304725_peg_1022

15. B-ketoacyl synthetase (n-C16:1) (KAS7)
   Acetyl-CoA + 19 H+ + 7 Malonyl-CoA + 13 NADPH -> 7 CO2 + 8 CoA + 6 H2O + Hexadecenoate (n-C16:1) + 13 NADP+  (cytosol)
   Genes: SEED_fig_6666666_304725_peg_1022

Genes: SEED_fig_6666666_304725_peg_2527, SEED_fig_6666666_304725_peg_1397, SEED_fig_6666666_304725_peg_1022